Path2Models BMID000000142525: Porphyrin and chlorophyll metabolism
Organism: Listeria monocytogenes ATCC 19117
46 reactions and 33 genes.
The model assigns no subsystems; reactions are grouped by the KEGG pathway of their KEGG reaction, so a group may be only a fragment of its pathway. Arrows are two-way because the pipeline did not curate directions.

- H2O + heme b + Farnesyl diphosphate ⇌ diphosphate(3-) + ferroheme o in the intracellular. protoheme IX farnesyltransferase (EC 2.5.1.-), encoded by LMOATCC19117_2077.
- ferroheme o ⇌ heme a in the intracellular. R07412, encoded by LMOATCC19117_2078.
- H(+) + GTP + adenosylcobinamide phosphate(1-) ⇌ diphosphate(3-) + adenosylcobinamide-GDP in the intracellular. R05222 (EC 2.7.7.62), encoded by LMOATCC19117_1146.
- H(+) + GMP(3-) + adenosylcobalamin ⇌ adenosylcobinamide-GDP + alpha-ribazole in the intracellular. R05223 (EC 2.7.8.26), encoded by LMOATCC19117_1147.
- alpha-ribazole + phosphate ⇌ alpha-ribazole 5'-phosphate(2-) + H2O in the intracellular. R04594 (EC 3.1.3.73), encoded by LMOATCC19117_1148.
- ATP + L-glutamate + tRNA(Glu) ⇌ diphosphate(3-) + AMP + L-glutamyl-tRNA(Glu) in the intracellular. L-glutamate:tRNA(Glu) ligase (AMP-forming) (EC 6.1.1.17, 6.1.1.24), encoded by LMOATCC19117_0245.
- H(+) + NADPH + L-glutamyl-tRNA(Glu) ⇌ (S)-4-amino-5-oxopentanoic acid zwitterion + NADP(+) + tRNA(Glu) in the intracellular. L-glutamate-semialdehyde: NADP+ oxidoreductase(L-glutamyl-tRNA(Glu)-forming) (EC 1.2.1.70), encoded by LMOATCC19117_1568.
- 5-aminolevulinate ⇌ (S)-4-amino-5-oxopentanoic acid zwitterion in the intracellular. (S)-4-Amino-5-oxopentanoate 4,5-aminomutase (EC 5.4.3.8), encoded by LMOATCC19117_1564 or LMOATCC19117_1700.
- H(+) + cobalt-precorrin-6A + NADPH ⇌ NADP(+) + cobalt-dihydro-precorrin 6 in the intracellular. R05812 (EC 1.3.1.54), encoded by LMOATCC19117_1199.
- CO(2) + S-adenosyl-L-homocysteine + cobalt-precorrin-7 ⇌ S-adenosyl-L-methionine + cobalt-dihydro-precorrin 6 in the intracellular. R07774 (EC 2.1.1.-), encoded by LMOATCC19117_1195.
- 2 CO(2) + 2 5'-deoxyadenosine + protoporphyrinogen(2-) + 2 L-methionine zwitterion ⇌ 2 S-adenosyl-L-methionine + coproporphyrinogen III(4-) in the intracellular. coproporphyrinogen-III:S-adenosyl-L-methionine oxidoreductase(decarboxylating) (EC 1.3.99.22), encoded by LMOATCC19117_1485.
- H(+) + 2 S-adenosyl-L-homocysteine + dihydrosirohydrochlorin ⇌ 2 S-adenosyl-L-methionine + uroporphyrinogen III(8-) in the intracellular. S-adenosyl-L-methionine:uroporphyrin-III C-methyltransferase (EC 2.1.1.107), encoded by LMOATCC19117_1200.
- H(+) + S-adenosyl-L-homocysteine + cobalt-factor III ⇌ S-adenosyl-L-methionine + cobalt-sirohydrochlorin in the intracellular. S-adenosyl-L-methionine:cobalt-factor-II C20-methyltransferase (EC 2.1.1.151), encoded by LMOATCC19117_1202.
- S-adenosyl-L-homocysteine + cobalt-precorrin 4 ⇌ S-adenosyl-L-methionine + cobalt-precorrin 3 in the intracellular. R05809 (EC 2.1.1.131), encoded by LMOATCC19117_1198.
- H(+) + S-adenosyl-L-homocysteine + cobalt-precorrin 5 ⇌ S-adenosyl-L-methionine + cobalt-precorrin 4 in the intracellular. cobalt-precorrin-4 methyltransferase (EC 2.1.1.133), encoded by LMOATCC19117_1197.
- H(+) + S-adenosyl-L-homocysteine + cobalt-precorrin-8X ⇌ S-adenosyl-L-methionine + cobalt-precorrin-7 in the intracellular. S-adenosyl-L-methionine:precorrin-7 C15-methyltransferase (C-12-decarboxylating) (EC 2.1.1.196), encoded by LMOATCC19117_1196.
- H(+) + precorrin-3A(7-) + S-adenosyl-L-homocysteine ⇌ S-adenosyl-L-methionine + dihydrosirohydrochlorin in the intracellular. S-adenosyl-L-methionine:precorrin-4 C20-methyltransferase (EC 2.1.1.130), encoded by LMOATCC19117_1202.
- 2 H(+) + precorrin-4(8-) + S-adenosyl-L-homocysteine ⇌ precorrin-3B(7-) + S-adenosyl-L-methionine in the intracellular. S-adenosyl-L-methionine:precorrin-3B C17-methyltransferase (EC 2.1.1.131), encoded by LMOATCC19117_1198.
- H(+) + precorrin-5(8-) + S-adenosyl-L-homocysteine ⇌ precorrin-4(8-) + S-adenosyl-L-methionine in the intracellular. S-adenosyl-L-methionine:precorrin-4 C11 methyltransferase (EC 2.1.1.133), encoded by LMOATCC19117_1197.
- 2 H(+) + S-adenosyl-L-homocysteine + cobalt-precorrin-6A ⇌ S-adenosyl-L-methionine + Cobalt-precorrin 5B in the intracellular. S-adenosyl-L-methionine:cobalt-precorrin-5B (C1)-methyltransferase (EC 2.1.1.195), encoded by LMOATCC19117_1194.
- H(+) + NADH(2-) + sirohydrochlorin ⇌ NAD(+) + dihydrosirohydrochlorin in the intracellular. S-Adenosyl-L-methionine:uroporphyrin-III C-methyltransferase (EC 1.3.1.76, 2.1.1.107), encoded by LMOATCC19117_1140.
- H(+) + cobalt-sirohydrochlorin ⇌ Co(2+) + sirohydrochlorin in the intracellular. sirohydrochlorin cobalt-lyase (EC 4.99.1.3), encoded by LMOATCC19117_1201.
- H(+) + 2 H(+) + siroheme ⇌ Fe(2+) + sirohydrochlorin in the intracellular. S-Adenosyl-L-methionine:uroporphyrin-III C-methyltransferase (EC 4.99.1.4), encoded by LMOATCC19117_1140.
- 2 H(+) + heme b ⇌ Fe(2+) + Protoporphyrin in the intracellular. protoheme ferro-lyase (protoporphyrin-forming) (EC 4.99.1.1), encoded by LMOATCC19117_2236.
- 3 hydrogen peroxide + Protoporphyrin ⇌ protoporphyrinogen(2-) + 3 dioxygen in the intracellular. protoporphyrinogen-IX:oxygen oxidoreductase (EC 1.3.3.4), encoded by LMOATCC19117_0903.
- 2 H(+) + dioxygen + coproporphyrinogen III(4-) ⇌ 2 CO(2) + 2 H2O + protoporphyrinogen(2-) in the intracellular. Coproporphyrinogen:oxygen oxidoreductase(decarboxylating) (EC 1.3.3.3), encoded by LMOATCC19117_1485.
- 4 H(+) + uroporphyrinogen III(8-) ⇌ 4 CO(2) + coproporphyrinogen III(4-) in the intracellular. Uroporphyrinogen-III carboxy-lyase (EC 4.1.1.37), encoded by LMOATCC19117_2237.
- 4 H(+) + uroporphyrinogen I ⇌ 4 CO(2) + coproporphyrinogen I in the intracellular. Uroporphyrinogen I carboxy-lyase (EC 4.1.1.37), encoded by LMOATCC19117_2237.
- H(+) + O-phosphonato-L-threonine(2-) ⇌ CO(2) + (R)-1-ammoniopropan-2-yl phosphate(1-) in the intracellular. L-threonine-O-3-phosphate carboxy-lyase (EC 4.1.1.81), encoded by LMOATCC19117_1169.
- H(+) + ADP + adenosylcobinamide phosphate(1-) + phosphate ⇌ (R)-1-ammoniopropan-2-yl phosphate(1-) + ATP + adenosylcobyrate in the intracellular. adenosylcobyric acid:(R)-1-aminopropan-2-yl phosphate ligase (EC 6.3.1.10), encoded by LMOATCC19117_1192.
- 4 H(+) + 4 ADP + adenosylcobyrate + 4 L-glutamate + 4 phosphate ⇌ adenosylcob(III)yrinate a,c-diamide + 4 H2O + 4 ATP + 4 L-glutamine zwitterion in the intracellular. R05225 (EC 6.3.5.10), encoded by LMOATCC19117_1207.
- 2 H2O + 2 ATP + 2 L-glutamine zwitterion + hydrogenobyrinate ⇌ 2 H(+) + 2 ADP + 2 L-glutamate + 2 phosphate + hydrogenobyrinate a,c-diamide in the intracellular. R05224 (EC 6.3.5.9), encoded by LMOATCC19117_1191.
- 2 H(+) + 2 ADP + 2 L-glutamate + 2 phosphate + cob(II)yrinic acid a,c diamide(4-) ⇌ cob(II)yrinate(6-) + 2 H2O + 2 ATP + 2 L-glutamine zwitterion in the intracellular. cobyrinate:L-glutamine amido-ligase (ADP-forming) (EC 6.3.5.11), encoded by LMOATCC19117_1191.
- cob(II)yrinate(6-) ⇌ cobalt-precorrin-8X in the intracellular. R05814 (EC 5.4.1.2), encoded by LMOATCC19117_1193.
- H(+) + adenosylcobinamide + ADP + phosphate ⇌ (2R)-2-hydroxypropylammonium + ATP + adenosylcobyrate in the intracellular. adenosylcobyric acid:(R)-1-aminopropan-2-ol ligase (ADP-forming) (EC 6.3.1.10), encoded by LMOATCC19117_1192.
- H2O + adenosylcobinamide ⇌ (2R)-2-hydroxypropylammonium + adenosylcobyrate in the intracellular. adenosylcobinamide amidohydrolase (EC 3.5.1.90), encoded by LMOATCC19117_1192.
- Protoporphyrin + 3 Menaquinol ⇌ protoporphyrinogen(2-) + 3 Menaquinone in the intracellular. protoporphyrinogen IX:menaquinone oxidoreductase (EC 1.3.5.3), encoded by LMOATCC19117_0903.
- H2O + uroporphyrinogen III(8-) ⇌ preuroporphyrinogen(8-) in the intracellular. Hydroxymethylbilane hydro-lyase(cyclizing) (EC 4.2.1.75), encoded by LMOATCC19117_1200 or LMOATCC19117_1566.
- H2O + 4 porphobilinogen(1-) ⇌ 4 NH4(+) + preuroporphyrinogen(8-) in the intracellular. porphobilinogen:(4-[2-carboxyethyl]-3-[carboxymethyl]pyrrol-2-yl)methyltransferase (hydrolysing) (EC 2.5.1.61, 4.2.1.24, 4.3.1.8), encoded by LMOATCC19117_1567.
- H(+) + H(+) + precorrin-6A + NADPH ⇌ NADP(+) + precorrin-6B in the intracellular. precorrin-6Y:NADP+ oxidoreductase (EC 1.3.1.54), encoded by LMOATCC19117_1199.
- H(+) + 2 H2O + porphobilinogen(1-) ⇌ 2 5-aminolevulinate in the intracellular. 5-aminolevulinate hydro-lyase (adding 5-aminolevulinate and cyclizing; porphobilinogen-forming) (EC 4.2.1.24), encoded by LMOATCC19117_1565.
- H(+) + precorrin-8X(7-) ⇌ hydrogenobyrinate in the intracellular. Precorrin 8X 11,12-methylmutase (EC 5.4.1.2), encoded by LMOATCC19117_1193.
- H(+) + ATP + cob(I)alamin ⇌ triphosphate(4-) + adenosylcobalamin in the intracellular. ATP:cob(I)alamin Co-beta-adenosyltransferase (EC 2.5.1.17), encoded by LMOATCC19117_1182.
- H(+) + O-phosphonato-L-threonine(2-) + ADP ⇌ L-threonine zwitterion + ATP in the intracellular. ATP:L-threonine O-phosphotransferase (EC 2.7.1.177), encoded by LMOATCC19117_1170.
- H(+) + ADP + adenosylcobinamide phosphate(1-) ⇌ ATP + adenosylcobinamide in the intracellular. R05221 (EC 2.7.1.156), encoded by LMOATCC19117_1146.
- H(+) + GTP + adenosylcobinamide ⇌ H(+) + GDP(2-) + adenosylcobinamide phosphate(1-) in the intracellular. R06558 (EC 2.7.1.156), encoded by LMOATCC19117_1146.

Genes: LMOATCC19117_1485, LMOATCC19117_2077, LMOATCC19117_2236, LMOATCC19117_0903, LMOATCC19117_2237, LMOATCC19117_1200, LMOATCC19117_1566, LMOATCC19117_1567, LMOATCC19117_1565, LMOATCC19117_1564, LMOATCC19117_1700, LMOATCC19117_1568, LMOATCC19117_1140, LMOATCC19117_1201, LMOATCC19117_1202, LMOATCC19117_1198, LMOATCC19117_1197, LMOATCC19117_1199, LMOATCC19117_1195, LMOATCC19117_1196, LMOATCC19117_1193, LMOATCC19117_1191, LMOATCC19117_1207, LMOATCC19117_1146, LMOATCC19117_1182, LMOATCC19117_1169, LMOATCC19117_1147, LMOATCC19117_1148, LMOATCC19117_2078, LMOATCC19117_1192, LMOATCC19117_1194, LMOATCC19117_1170, LMOATCC19117_0245